2420310.3 (emmamglass/PATHGENN): Exchange and demand reactions
Organism: Streptococcus sp. FDAARGOS_522
57 reactions.

Boundary reactions, extracellular, both ways: L-Alanine; L-Arginine; L-Asparagine; L-Aspartate; L-Cysteine; L-Glutamine; L-Glutamate; Glycine; L-Histidine; L-Isoleucine; L-Leucine; L-Lysine; L-Methionine; L-Phenylalanine; L-Proline; L-Serine; L-Threonine; L-Tryptophan; L-Tyrosine; L-Valine; D-Glucose; Co2+; Mn2+; Mg; Na+; Ca2+; Fe2+; K+; Cl-.
Boundary reactions, cytosol, both ways: Cys-Gly; Ala-Ala; Ca2+; L-Phenylalanine; Mn2+; L-Proline; L-Methionine S-oxide; L-Tyrosine; L-Valine; L-Histidine; Na+; Mg; L-Leucine; K+; L-Glutamine; Sucrose; Sulfite; L-Asparagine; Co2+; Cl-; CELB; L-Serine; NH3; Fe2+; L-Arginine; L-Lysine; L-Isoleucine; L-Tryptophan.